Pathway: Carbon metabolism - Podospora pseudopauciseta
KEGG pathway ppsp01200
Organism: Podospora pseudopauciseta (Eukaryotes > Fungi > Ascomycetes > Sordariomycetes)
The steps and any description are KEGG's general ones. This genome's genes are matched to them by orthology.
Only part of this genome's gene assignments is listed here.
Class: Pathway map

Pentose phosphate pathway (Pentose phosphate cycle) (module M00004, complete in this genome):
Step 1: beta-D-Glucose 6-phosphate => D-Glucono-1,5-lactone 6-phosphate. beta-D-Glucose 6-phosphate + NADP+ <=> D-Glucono-1,5-lactone 6-phosphate + NADPH + H+ (R02736, EC 1.1.1.363, 1.1.1.49). Catalysed by glucose-6-phosphate 1-dehydrogenase: ZWF1 (QC763_109580). Alternatively: beta-D-Glucose 6-phosphate + NAD+ <=> D-Glucono-1,5-lactone 6-phosphate + NADH + H+ (R10907, EC 1.1.1.363). Catalysed by glucose-6-phosphate 1-dehydrogenase: ZWF1.
Step 2: D-Glucono-1,5-lactone 6-phosphate => 6-Phospho-D-gluconate. D-Glucono-1,5-lactone 6-phosphate + H2O <=> 6-Phospho-D-gluconate (R02035, EC 3.1.1.31). Catalysed by 6-phosphogluconolactonase: SOL1 (QC763_709190).
Step 3: 6-Phospho-D-gluconate => D-Ribulose 5-phosphate. 6-Phospho-D-gluconate + NADP+ <=> D-Ribulose 5-phosphate + CO2 + NADPH + H+ (R01528, EC 1.1.1.44). Catalysed by 6-phosphogluconate dehydrogenase: GND1 (QC763_111750). Alternatively: 6-Phospho-D-gluconate + NAD+ <=> D-Ribulose 5-phosphate + CO2 + NADH + H+ (R10221, EC 1.1.1.343). Catalysed by 6-phosphogluconate dehydrogenase: GND1.
Step 4: D-Ribulose 5-phosphate <=> D-Xylulose 5-phosphate (R01529, EC 5.1.3.1). Catalysed by ribulose-phosphate 3-epimerase: RPE1 (QC763_118640).
Step 5: From the product of step 3: D-Ribulose 5-phosphate <=> D-Ribose 5-phosphate. D-Ribose 5-phosphate <=> D-Ribulose 5-phosphate (R01056, EC 5.3.1.6). Catalysed by ribose 5-phosphate isomerase A: RKI1 (QC763_302460); ribose 5-phosphate isomerase B: DERI1 (QC763_601020).
Step 6: D-Ribose 5-phosphate + D-Xylulose 5-phosphate <=> Sedoheptulose 7-phosphate + D-Glyceraldehyde 3-phosphate. Sedoheptulose 7-phosphate + D-Glyceraldehyde 3-phosphate <=> D-Ribose 5-phosphate + D-Xylulose 5-phosphate (R01641, EC 2.2.1.1). Catalysed by transketolase: TKL1 (QC763_202940).
Step 7: Sedoheptulose 7-phosphate + D-Glyceraldehyde 3-phosphate <=> D-Erythrose 4-phosphate + D-Fructose 6-phosphate (R08575, EC 2.2.1.2). Catalysed by transaldolase: TAL1 (QC763_117420).
Step 8: D-Erythrose 4-phosphate + D-Xylulose 5-phosphate <=> D-Fructose 6-phosphate + D-Glyceraldehyde 3-phosphate. D-Fructose 6-phosphate + D-Glyceraldehyde 3-phosphate <=> D-Erythrose 4-phosphate + D-Xylulose 5-phosphate (R01067, EC 2.2.1.1). Catalysed by transketolase: TKL1.
Step 9: D-Fructose 6-phosphate <=> alpha-D-Glucose 6-phosphate. alpha-D-Glucose 6-phosphate <=> D-Fructose 6-phosphate (R13199, EC 5.3.1.9). Catalysed by glucose-6-phosphate isomerase: PGI1 (QC763_609140).
Step 10: alpha-D-Glucose 6-phosphate <=> beta-D-Glucose 6-phosphate (R02739, EC 5.3.1.9). Catalysed by glucose-6-phosphate isomerase: PGI1.

Glycolysis (Embden-Meyerhof pathway), glucose => pyruvate (module M00001, complete in this genome):
Step 1: alpha-D-Glucose => alpha-D-Glucose 6-phosphate. ATP + alpha-D-Glucose <=> ADP + alpha-D-Glucose 6-phosphate (R01786, EC 2.7.1.1). Catalysed by hexokinase: hxk1 (QC763_106760), GLK1 (QC763_115110), NAG5 (QC763_408700).
Step 2: alpha-D-Glucose 6-phosphate <=> D-Fructose 6-phosphate. Reaction R13199 (PGI1), as in step 9 of module M00004.
Step 3: D-Fructose 6-phosphate => D-Fructose 1,6-bisphosphate. ATP + D-Fructose 6-phosphate <=> ADP + D-Fructose 1,6-bisphosphate (R00756, EC 2.7.1.11). Catalysed by 6-phosphofructokinase 1: PFK1 (QC763_114910).
Step 4: D-Fructose 1,6-bisphosphate <=> Glycerone phosphate + D-Glyceraldehyde 3-phosphate. Reaction R01068.
Step 5: Glycerone phosphate <=> D-Glyceraldehyde 3-phosphate. Reaction R01015.
Step 6: D-Glyceraldehyde 3-phosphate <=> 3-Phospho-D-glyceroyl phosphate. Reaction R01061 or R01063.
Step 7: 3-Phospho-D-glyceroyl phosphate <=> 3-Phospho-D-glycerate. ATP + 3-Phospho-D-glycerate <=> ADP + 3-Phospho-D-glyceroyl phosphate (R01512, EC 2.7.2.3). Catalysed by phosphoglycerate kinase: PGK1 (QC763_610610).
Step 8: 3-Phospho-D-glycerate <=> 2-Phospho-D-glycerate. Reaction R01518.
Step 9: 2-Phospho-D-glycerate <=> Phosphoenolpyruvate. 2-Phospho-D-glycerate <=> Phosphoenolpyruvate + H2O (R00658, EC 4.2.1.11). Catalysed by enolase 1/2/3: ENO1 (QC763_110540).
Step 10: Phosphoenolpyruvate => Pyruvate. ATP + Pyruvate <=> ADP + Phosphoenolpyruvate (R00200, EC 2.7.1.40). Catalysed by pyruvate kinase: PYK1 (QC763_503960).

Citrate cycle, second carbon oxidation, 2-oxoglutarate => oxaloacetate (module M00011, complete in this genome):
Step 1: 2-Oxoglutarate + Enzyme N6-(lipoyl)lysine => [Dihydrolipoyllysine-residue succinyltransferase] S-succinyldihydrolipoyllysine. 2-Oxoglutarate + Thiamin diphosphate <=> 3-Carboxy-1-hydroxypropyl-ThPP + CO2 (R00621, EC 1.2.4.2). Catalysed by 2-oxoglutarate dehydrogenase E1 component: KGD1 (QC763_605560). Then: 3-Carboxy-1-hydroxypropyl-ThPP + Enzyme N6-(lipoyl)lysine <=> [Dihydrolipoyllysine-residue succinyltransferase] S-succinyldihydrolipoyllysine + Thiamin diphosphate (R03316, EC 1.2.4.2). Catalysed by 2-oxoglutarate dehydrogenase E1 component: KGD1. Alternatively: 2-Oxoglutarate + Enzyme N6-(lipoyl)lysine <=> [Dihydrolipoyllysine-residue succinyltransferase] S-succinyldihydrolipoyllysine + CO2 (R01700, EC 1.2.4.2). Catalysed by 2-oxoglutarate dehydrogenase E1 component: KGD1.
Step 2: [Dihydrolipoyllysine-residue succinyltransferase] S-succinyldihydrolipoyllysine => Succinyl-CoA + Enzyme N6-(dihydrolipoyl)lysine. Succinyl-CoA + Enzyme N6-(dihydrolipoyl)lysine <=> CoA + [Dihydrolipoyllysine-residue succinyltransferase] S-succinyldihydrolipoyllysine (R02570, EC 2.3.1.61). Catalysed by 2-oxoglutarate dehydrogenase E2 component (dihydrolipoamide succinyltransferase): KGD2 (QC763_505370).
Step 3: Enzyme N6-(dihydrolipoyl)lysine => Enzyme N6-(lipoyl)lysine. Enzyme N6-(dihydrolipoyl)lysine + NAD+ <=> Enzyme N6-(lipoyl)lysine + NADH + H+ (R07618, EC 1.8.1.4). Catalysed by dihydrolipoyl dehydrogenase: LPD1 (QC763_505810).
Step 4: Succinyl-CoA <=> Succinate. GTP + Succinate + CoA <=> GDP + Orthophosphate + Succinyl-CoA (R00432, EC 6.2.1.4). Catalysed by succinyl-CoA synthetase alpha subunit: QC763_112650, LSC1 (QC763_204710); succinyl-CoA synthetase beta subunit: LSC2 (QC763_307700). Alternatively: ITP + Succinate + CoA <=> IDP + Orthophosphate + Succinyl-CoA (R00727, EC 6.2.1.4). Catalysed by succinyl-CoA synthetase alpha subunit: QC763_112650, LSC1; succinyl-CoA synthetase beta subunit: LSC2.
Step 5: Succinate <=> Fumarate. Quinone + Succinate <=> Hydroquinone + Fumarate (R02164, EC 1.3.5.1). Catalysed by succinate dehydrogenase (ubiquinone) flavoprotein subunit: SDH1 (QC763_109290); succinate dehydrogenase (ubiquinone) iron-sulfur subunit: SDH2 (QC763_108920); succinate dehydrogenase (ubiquinone) cytochrome b560 subunit: SDH3 (QC763_207010); succinate dehydrogenase (ubiquinone) membrane anchor subunit: SDH4 (QC763_103300).
Step 6: Fumarate <=> (S)-Malate. (S)-Malate <=> Fumarate + H2O (R01082, EC 4.2.1.2). Catalysed by fumarate hydratase, class II: FUM1 (QC763_119320).
Step 7: (S)-Malate <=> Oxaloacetate. (S)-Malate + NAD+ <=> Oxaloacetate + NADH + H+ (R00342, EC 1.1.1.37). Catalysed by malate dehydrogenase: QC763_710620.

Glycine cleavage system (module M00621, complete in this genome):
Step 1: Glycine + Lipoylprotein <=> [Protein]-S8-aminomethyldihydrolipoyllysine + CO2 (R03425, EC 1.4.4.2). Catalysed by glycine cleavage system P protein (glycine dehydrogenase): GCV2 (QC763_122300).
Step 2: [Protein]-S8-aminomethyldihydrolipoyllysine + Tetrahydrofolate <=> Dihydrolipoylprotein + 5,10-Methylenetetrahydrofolate + Ammonia (R04125, EC 2.1.2.10). Catalysed by glycine cleavage system T protein (aminomethyltransferase): GCV1 (QC763_113750).
Step 3: Dihydrolipoylprotein => Lipoylprotein. Dihydrolipoylprotein + NAD+ <=> Lipoylprotein + NADH + H+ (R03815, EC 1.8.1.4). Catalysed by dihydrolipoyl dehydrogenase: LPD1.
Step 4: From the substrate of step 2: Glycine + Tetrahydrofolate => Ammonia + 5,10-Methylenetetrahydrofolate. Glycine + Tetrahydrofolate + NAD+ <=> 5,10-Methylenetetrahydrofolate + Ammonia + CO2 + NADH + H+ (R01221, EC 1.4.1.27). Catalysed by glycine cleavage system P protein (glycine dehydrogenase): GCV2; dihydrolipoyl dehydrogenase: LPD1; glycine cleavage system T protein (aminomethyltransferase): GCV1; glycine cleavage system H protein: GCV3 (QC763_206200).

Serine biosynthesis, glycerate-3P => serine (module M00020, complete in this genome):
Step 1: 3-Phospho-D-glycerate => 3-Phosphonooxypyruvate. 3-Phospho-D-glycerate + NAD+ <=> 3-Phosphonooxypyruvate + NADH + H+ (R01513, EC 1.1.1.95). Catalysed by D-3-phosphoglycerate dehydrogenase / 2-oxoglutarate reductase: QC763_409430.
Step 2: 3-Phosphonooxypyruvate => O-Phospho-L-serine. O-Phospho-L-serine + 2-Oxoglutarate <=> 3-Phosphonooxypyruvate + L-Glutamate (R04173, EC 2.6.1.52). Catalysed by phosphoserine aminotransferase: SER1 (QC763_205580).
Step 3: O-Phospho-L-serine => L-Serine. O-Phospho-L-serine + H2O <=> L-Serine + Orthophosphate (R00582, EC 3.1.3.3). Catalysed by phosphoserine phosphatase: SER2 (QC763_119710).

Citrate cycle, first carbon oxidation, oxaloacetate => 2-oxoglutarate (module M00010, complete in this genome):
Step 1: Oxaloacetate + Acetyl-CoA <=> Citrate. Reaction R00351.
Step 2: Citrate => Isocitrate. Citrate <=> cis-Aconitate + H2O (R01325, EC 4.2.1.3). Catalysed by aconitate hydratase: ACO1 (QC763_505970). Then: Isocitrate <=> cis-Aconitate + H2O (R01900, EC 4.2.1.3). Catalysed by aconitate hydratase: ACO1. Alternatively: Citrate <=> Isocitrate (R01324, EC 4.2.1.3). Catalysed by aconitate hydratase: ACO1.
Step 3: Isocitrate => 2-Oxoglutarate. Isocitrate + NADP+ <=> Oxalosuccinate + NADPH + H+ (R01899, EC 1.1.1.42). Catalysed by isocitrate dehydrogenase: IDP2 (QC763_403040). Then: Oxalosuccinate <=> 2-Oxoglutarate + CO2 (R00268, EC 1.1.1.42). Catalysed by isocitrate dehydrogenase: IDP2. Alternatively: Isocitrate + NADP+ <=> 2-Oxoglutarate + CO2 + NADPH + H+ (R00267, EC 1.1.1.42). Catalysed by isocitrate dehydrogenase: IDP2. Alternatively: Isocitrate + NAD+ <=> 2-Oxoglutarate + CO2 + NADH + H+ (R00709, EC 1.1.1.41). Catalysed by isocitrate dehydrogenase (NAD+): IDH1 (QC763_105850), IDH2 (QC763_602730).

Glyoxylate cycle (module M00012, complete in this genome):
Step 1: Acetyl-CoA + Oxaloacetate <=> Citrate. Reaction R00351.
Step 2: Citrate => cis-Aconitate. Reaction R01325 (ACO1), as in step 2 of module M00010.
Step 3: cis-Aconitate => Isocitrate. Reaction R01900 (ACO1), as in step 2 of module M00010.
Step 4: Isocitrate => Glyoxylate. Isocitrate <=> Succinate + Glyoxylate (R00479, EC 4.1.3.1). Catalysed by isocitrate/methylisocitrate lyase: ICL1 (QC763_212610), ICL2 (QC763_610010).
Step 5: Acetyl-CoA + Glyoxylate <=> (S)-Malate. (S)-Malate + CoA <=> Acetyl-CoA + H2O + Glyoxylate (R00472, EC 2.3.3.9). Catalysed by malate synthase: ACU9 (QC763_119310).
Step 6: (S)-Malate <=> Oxaloacetate. Reaction R00342 (QC763_710620), as in step 7 of module M00011.

Malonate semialdehyde pathway, propanoyl-CoA => acetyl-CoA (module M00013, partly present):
Step 1: Propanoyl-CoA => Propenoyl-CoA. Reaction R04432 or R12356.
Step 2: Propenoyl-CoA => 3-Hydroxypropionyl-CoA. 3-Hydroxypropionyl-CoA <=> Propenoyl-CoA + H2O (R03045, EC 4.2.1.-). Catalysed by multifunctional beta-oxidation protein: FOX2 (QC763_123790).
Step 3: 3-Hydroxypropionyl-CoA => 3-Hydroxypropanoate. 3-Hydroxypropanoate + CoA <=> 3-Hydroxypropionyl-CoA + H2O (R03158, EC 3.1.2.4). Catalysed by 3-hydroxyisobutyryl-CoA hydrolase: EHD3 (QC763_211560).
Step 4: 3-Hydroxypropanoate => 3-Oxopropanoate. Reaction R01608.
Step 5: 3-Oxopropanoate => Acetyl-CoA. 3-Oxopropanoate + CoA + NAD+ <=> Acetyl-CoA + CO2 + NADH + H+ (R00705, EC 1.2.1.18, 1.2.1.27). Catalysed by malonate-semialdehyde dehydrogenase (acetylating) / methylmalonate-semialdehyde dehydrogenase: ALD6 (QC763_107660). Alternatively: 3-Oxopropanoate + CoA + NADP+ <=> Acetyl-CoA + CO2 + NADPH + H+ (R00706, EC 1.2.1.18). Catalysed by malonate-semialdehyde dehydrogenase (acetylating) / methylmalonate-semialdehyde dehydrogenase: ALD6.

C4-dicarboxylic acid cycle, NAD - malic enzyme type (module M00171, partly present):
Step 1: Phosphoenolpyruvate => Oxaloacetate. Reaction R00345.
Step 2: Oxaloacetate <=> L-Aspartate. L-Aspartate + 2-Oxoglutarate <=> Oxaloacetate + L-Glutamate (R00355, EC 2.6.1.1). Catalysed by aspartate aminotransferase, cytoplasmic: aat2 (QC763_301780); aspartate aminotransferase, mitochondrial: AAT1 (QC763_311290).
Step 3: L-Aspartate <=> Oxaloacetate. Reaction R00355 (aat2, AAT1), as in step 2 of module M00171.
Step 4: Oxaloacetate <=> (S)-Malate. Reaction R00342 (QC763_710620), as in step 7 of module M00011.
Step 5: (S)-Malate <=> Pyruvate. (S)-Malate + NAD+ <=> Pyruvate + CO2 + NADH + H+ (R00214, EC 1.1.1.38). Catalysed by malate dehydrogenase (oxaloacetate-decarboxylating): MAE1 (QC763_100615).
Step 6: Pyruvate <=> L-Alanine. L-Alanine + 2-Oxoglutarate <=> Pyruvate + L-Glutamate (R00258, EC 2.6.1.2). Catalysed by alanine transaminase: ALT1 (QC763_406720).
Step 7: L-Alanine <=> Pyruvate. Reaction R00258 (ALT1), as in step 6 of module M00171.
Step 8: Pyruvate => Phosphoenolpyruvate. Reaction R00206.

Formaldehyde assimilation, xylulose monophosphate pathway (module M00344, partly present):
Step 1: Formaldehyde => Glycerone. Reaction R01440.
Step 2: Glycerone => Glycerone phosphate. ATP + Glycerone <=> ADP + Glycerone phosphate (R01011, EC 2.7.1.29). Catalysed by triose/dihydroxyacetone kinase / FAD-AMP lyase (cyclizing): dak1 (QC763_211570).
Step 3: Glycerone phosphate <=> D-Fructose 1,6-bisphosphate. Reaction R01068.
Step 4: D-Fructose 1,6-bisphosphate => D-Fructose 6-phosphate. D-Fructose 1,6-bisphosphate + H2O <=> D-Fructose 6-phosphate + Orthophosphate (R00762, EC 3.1.3.11). Catalysed by fructose-1,6-bisphosphatase I: FBP1 (QC763_409360).

Further reactions:
  Acetoacetyl-CoA <=> Acetyl-CoA. 2 Acetyl-CoA <=> CoA + Acetoacetyl-CoA (R00238, EC 2.3.1.9). Catalysed by acetyl-CoA C-acetyltransferase: ERG10 (QC763_108990).
  Pyruvate => Phosphoenolpyruvate. ATP + Pyruvate + H2O <=> AMP + Phosphoenolpyruvate + Orthophosphate (R00199, EC 2.7.9.2). Catalysed by pyruvate, water dikinase: QC763_0063060.
  Pyruvate => Oxaloacetate. ATP + Pyruvate + HCO3- <=> ADP + Orthophosphate + Oxaloacetate (R00344, EC 6.4.1.1). Catalysed by pyruvate carboxylase: PYC1 (QC763_108330).
  Glycine => L-Serine. 5,10-Methylenetetrahydrofolate + Glycine + H2O <=> Tetrahydrofolate + L-Serine (R00945, EC 2.1.2.1). Catalysed by glycine hydroxymethyltransferase: CBS2 (QC763_400660), SHM2 (QC763_508990).
  Acetate <=> Acetyl phosphate. ATP + Acetate <=> ADP + Acetyl phosphate (R00315, EC 2.7.2.1). Catalysed by acetate kinase: QC763_113790.
  Acetate => Acetyl-CoA. ATP + Acetate + CoA <=> AMP + Diphosphate + Acetyl-CoA (R00235, EC 6.2.1.1). Catalysed by acetyl-CoA synthetase: ACS2 (QC763_307380).
  Oxaloacetate => Phosphoenolpyruvate. ATP + Oxaloacetate <=> ADP + Phosphoenolpyruvate + CO2 (R00341, EC 4.1.1.49). Catalysed by phosphoenolpyruvate carboxykinase (ATP): PCK1 (QC763_403160).
  (S)-Malate <=> Pyruvate + CO2. (S)-Malate + NADP+ <=> Pyruvate + CO2 + NADPH + H+ (R00216, EC 1.1.1.40). Catalysed by malate dehydrogenase (oxaloacetate-decarboxylating)(NADP+): QC763_211120.
  O-Acetyl-L-serine + Hydrogen sulfide => L-Cysteine. O-Acetyl-L-serine + Hydrogen sulfide <=> L-Cysteine + Acetate (R00897, EC 2.5.1.47). Catalysed by cysteine synthase: cys12 (QC763_111170), CYS17 (QC763_709830); O-acetylhomoserine/O-acetylserine sulfhydrylase: MET15 (QC763_306930).
  D-Ribose 5-phosphate <=> 5-Phospho-alpha-D-ribose 1-diphosphate. ATP + D-Ribose 5-phosphate <=> AMP + 5-Phospho-alpha-D-ribose 1-diphosphate (R01049, EC 2.7.6.1). Catalysed by ribose-phosphate pyrophosphokinase: PRS5_1 (QC763_202640), PRS1 (QC763_304660), PRS5_2 (QC763_308360), PRS4 (QC763_609750).
  2-Methylcitrate => (Z)-But-2-ene-1,2,3-tricarboxylate. 2-Methylcitrate <=> (Z)-But-2-ene-1,2,3-tricarboxylate + H2O (R04424, EC 4.2.1.79). Catalysed by 2-methylcitrate dehydratase: PDH1 (QC763_117280).
  Pyruvate => Acetyl-CoA. Pyruvate + CoA + NAD+ <=> Acetyl-CoA + CO2 + NADH + H+ (R00209, EC 1.2.1.104). Catalysed by pyruvate dehydrogenase E1 component subunit alpha: PDA1 (QC763_710050); pyruvate dehydrogenase E1 component subunit beta: PDB1 (QC763_115800); dihydrolipoyl dehydrogenase: LPD1; pyruvate dehydrogenase E2 component (dihydrolipoyllysine-residue acetyltransferase): LAT1 (QC763_302310).
  2-Oxoglutarate => Succinyl-CoA. 2-Oxoglutarate + CoA + NAD+ <=> Succinyl-CoA + CO2 + NADH + H+ (R08549, EC 1.2.1.105). Catalysed by 2-oxoglutarate dehydrogenase E1 component: KGD1; dihydrolipoyl dehydrogenase: LPD1; 2-oxoglutarate dehydrogenase E2 component (dihydrolipoamide succinyltransferase): KGD2.
  alpha-D-Glucose 6-phosphate <=> beta-D-Fructose 6-phosphate (R02740, EC 5.3.1.9). Catalysed by glucose-6-phosphate isomerase: PGI1.
  L-Serine => Ammonia + Pyruvate. L-Serine <=> Pyruvate + Ammonia (R00220, EC 4.3.1.17, 4.3.1.19). Catalysed by threonine dehydratase: ILV1 (QC763_505320); L-serine/L-threonine ammonia-lyase: CHA1 (QC763_205885).
  Formate => CO2. Formate + NAD+ <=> H+ + CO2 + NADH (R00519, EC 1.17.1.9). Catalysed by formate dehydrogenase: FDH1_2 (QC763_211630).
  D-Gluconic acid => 6-Phospho-D-gluconate. ATP + D-Gluconic acid <=> ADP + 6-Phospho-D-gluconate (R01737, EC 2.7.1.12). Catalysed by gluconokinase: QC763_113380.
  Formaldehyde => Formate. S-Formylglutathione + H2O <=> Formate + Glutathione (R00527, EC 3.1.2.12). Catalysed by S-formylglutathione hydrolase: QC763_710850.
  Formaldehyde => Formate. Glutathione + Formaldehyde <=> S-(Hydroxymethyl)glutathione (R06982, EC 4.4.1.22). Catalysed by S-(hydroxymethyl)glutathione synthase: QC763_311350.
  Formaldehyde => Formate. S-(Hydroxymethyl)glutathione + NAD+ <=> S-Formylglutathione + NADH + H+ (R06983, EC 1.1.1.284). Catalysed by S-(hydroxymethyl)glutathione dehydrogenase / alcohol dehydrogenase: FDH1_1 (QC763_202190).
  Methanol => Formaldehyde. Methanol + Oxygen <=> Formaldehyde + Hydrogen peroxide (R00608, EC 1.1.3.13). Catalysed by alcohol oxidase: QC763_000340, AOX1 (QC763_121970).
  D-Glucono-1,5-lactone => D-Gluconic acid. D-Glucono-1,5-lactone + H2O <=> D-Gluconic acid (R01519, EC 3.1.1.17). Catalysed by gluconolactonase: QC763_122160.

Modules complete in this genome:
  Serine biosynthesis, glycerate-3P => serine (M00020)
  Citrate cycle, first carbon oxidation, oxaloacetate => 2-oxoglutarate (M00010)
  Citrate cycle, second carbon oxidation, 2-oxoglutarate => oxaloacetate (M00011)
  Glyoxylate cycle (M00012)
  Glycolysis, core module involving three-carbon compounds (M00002)
  Pentose phosphate pathway (Pentose phosphate cycle) (M00004)
  PRPP biosynthesis, ribose-5P => PRPP (M00005)
  Pentose phosphate pathway, oxidative phase, glucose-6P => ribulose-5P (M00006)
  Glycolysis (Embden-Meyerhof pathway), glucose => pyruvate (M00001)
  Pentose phosphate pathway, non-oxidative phase, fructose-6P => ribose-5P (M00007)
  Glycine cleavage system (M00621)
  Pyruvate oxidation, pyruvate => acetyl-CoA (M00307)
